AGORA2 Escherichia coli 2729250: Benzoate degradation
Organism: Escherichia coli 2729250
3 reactions and 2 genes.

1. 3-oxoadipyl-CoA thiolase, EC 2.3.1.174
   Coenzyme A + 3-Oxoadipyl-CoA -> Acetyl-CoA + Succinyl-CoA  (cytosol)

2. 1,2-dihydrodihydroxybenzoate dehydrogenase, EC 1.3.1.25
   cis-1,2-dihydroxycyclohexa-3,5-diene-1-carboxylate + Nicotinamide adenine dinucleotide -> Catechol + Carbon dioxide + proton + Nicotinamide adenine dinucleotide - reduced  (cytosol)
   Genes: WP_000347664.1

3. benzoylformate carboxy-lyase
   Benzoylformate + proton <-> Benzaldehyde + Carbon dioxide  (cytosol)
   Genes: EC2729250_RS08440

Genes: WP_000347664.1, EC2729250_RS08440